gamma-linolenate biosynthesis II (animals) in Diaphorobacter nitroreducens
Subsystem of Diaphorobacter-nitroreducens (paromita98/RECONSTRUCTION-OF-GENOME-SCALE-METABOLIC-MODEL), a genome-scale metabolic model of Diaphorobacter nitroreducens. It holds 33 reactions and 2 genes.

- ATP + CoA + Butyrate -> PPi + H+ + AMP + Butyryl-CoA in the cytosol. Butanoate:CoA ligase (AMP-forming) (EC 6.2.1.3), encoded by NZ_CP016278_1_2692444_2694141 or NZ_CP016278_1_3506630_3508318.
- ATP + CoA + Palmitate -> PPi + H+ + AMP + Palmitoyl-CoA in the cytosol. Palmitate:CoA ligase (AMP-forming) (EC 6.2.1.3), encoded by NZ_CP016278_1_2692444_2694141 or NZ_CP016278_1_3506630_3508318.
- ATP + CoA + fa1 -> PPi + AMP + fa1coa in the cytosol. FACOAL140(ISO) (EC 6.2.1.3), encoded by NZ_CP016278_1_2692444_2694141 or NZ_CP016278_1_3506630_3508318.
- ATP + CoA + fa4 -> PPi + AMP + fa4coa in the cytosol. FACOAL150(anteiso) (EC 6.2.1.3), encoded by NZ_CP016278_1_2692444_2694141 or NZ_CP016278_1_3506630_3508318.
- ATP + CoA + fa3 -> PPi + AMP + fa3coa in the cytosol. FACOAL150(ISO) (EC 6.2.1.3), encoded by NZ_CP016278_1_2692444_2694141 or NZ_CP016278_1_3506630_3508318.
- ATP + CoA + fa6 -> PPi + AMP + fa6coa in the cytosol. FACOAL160(ISO) (EC 6.2.1.3), encoded by NZ_CP016278_1_2692444_2694141 or NZ_CP016278_1_3506630_3508318.
- ATP + CoA + fa12 -> PPi + AMP + fa12coa in the cytosol. FACOAL170(anteiso) (EC 6.2.1.3), encoded by NZ_CP016278_1_2692444_2694141 or NZ_CP016278_1_3506630_3508318.
- ATP + CoA + fa11 -> PPi + AMP + fa11coa in the cytosol. FACOAL170(ISO) (EC 6.2.1.3), encoded by NZ_CP016278_1_2692444_2694141 or NZ_CP016278_1_3506630_3508318.
- ATP + CoA + Myristic acid -> PPi + H+ + AMP + Myristoyl-CoA in the cytosol. acyl-coenzyme A ligase (EC 6.2.1.3), encoded by NZ_CP016278_1_2692444_2694141 or NZ_CP016278_1_3506630_3508318.
- ATP [cytosol] + CoA [cytosol] + H+ [extracellular space] + Decanoate [extracellular space] -> PPi [cytosol] + 2 H+ [cytosol] + AMP [cytosol] + Decanoyl-CoA [cytosol]. fatty-acid-CoA ligase (decanoate transport via vectoral Co-A coupling) (EC 6.2.1.3), encoded by NZ_CP016278_1_2692444_2694141 or NZ_CP016278_1_3506630_3508318.
- ATP [cytosol] + CoA [cytosol] + H+ [extracellular space] + ddca [extracellular space] -> PPi [cytosol] + 2 H+ [cytosol] + AMP [cytosol] + Lauroyl-CoA [cytosol]. fatty-acid-CoA ligase (dodecanoate transport via vectoral Co-A coupling) (EC 6.2.1.3), encoded by NZ_CP016278_1_2692444_2694141 or NZ_CP016278_1_3506630_3508318.
- ATP [cytosol] + CoA [cytosol] + H+ [extracellular space] + Myristic acid [extracellular space] -> PPi [cytosol] + 2 H+ [cytosol] + AMP [cytosol] + Myristoyl-CoA [cytosol]. fatty-acid-CoA ligase (tetradecanoate transport via vectoral Co-A coupling) (EC 6.2.1.3), encoded by NZ_CP016278_1_2692444_2694141 or NZ_CP016278_1_3506630_3508318.
- ATP [cytosol] + CoA [cytosol] + H+ [extracellular space] + tetradecenoate [extracellular space] -> PPi [cytosol] + H+ [cytosol] + AMP [cytosol] + Tetradecenoyl-CoA [cytosol]. fatty-acid-CoA ligase (tetradecenoate transport via vectoral Co-A coupling) (EC 6.2.1.3), encoded by NZ_CP016278_1_2692444_2694141 or NZ_CP016278_1_3506630_3508318.
- ATP [cytosol] + CoA [cytosol] + H+ [extracellular space] + Palmitate [extracellular space] -> PPi [cytosol] + 2 H+ [cytosol] + AMP [cytosol] + Palmitoyl-CoA [cytosol]. fatty-acid-CoA ligase (hexadecanoate transport via vectoral Co-A coupling) (EC 6.2.1.3), encoded by NZ_CP016278_1_2692444_2694141 or NZ_CP016278_1_3506630_3508318.
- ATP [cytosol] + CoA [cytosol] + H+ [extracellular space] + hexadecenoate [extracellular space] -> PPi [cytosol] + H+ [cytosol] + AMP [cytosol] + Hexadecenoyl-CoA [cytosol]. fatty-acid-CoA ligase (hexadecenoate transport via vectoral Co-A coupling) (EC 6.2.1.3), encoded by NZ_CP016278_1_2692444_2694141 or NZ_CP016278_1_3506630_3508318.
- ATP [cytosol] + CoA [cytosol] + H+ [extracellular space] + ocdca [extracellular space] -> PPi [cytosol] + 2 H+ [cytosol] + AMP [cytosol] + strcoa [cytosol]. fatty-acid-CoA ligase (octadecanoate transport via vectoral Co-A coupling) (EC 6.2.1.3), encoded by NZ_CP016278_1_2692444_2694141 or NZ_CP016278_1_3506630_3508318.
- ATP [cytosol] + CoA [cytosol] + H+ [extracellular space] + octadecenoate [extracellular space] -> PPi [cytosol] + H+ [cytosol] + AMP [cytosol] + Octadecenoyl-CoA [cytosol]. fatty-acid-CoA ligase (octadecenoate transport via vectoral Co-A coupling) (EC 6.2.1.3), encoded by NZ_CP016278_1_2692444_2694141 or NZ_CP016278_1_3506630_3508318.
- ATP [cytosol] + CoA [cytosol] + H+ [extracellular space] + Hexanoate [extracellular space] -> PPi [cytosol] + 2 H+ [cytosol] + AMP [cytosol] + Hexanoyl-CoA [cytosol]. fatty-acid-CoA ligase (hexanoate transport via vectoral Co-A coupling) (EC 6.2.1.3), encoded by NZ_CP016278_1_2692444_2694141 or NZ_CP016278_1_3506630_3508318.
- ATP [cytosol] + CoA [cytosol] + H+ [extracellular space] + octanoate [extracellular space] -> PPi [cytosol] + 2 H+ [cytosol] + AMP [cytosol] + Octanoyl-CoA [cytosol]. fatty-acid-CoA ligase (octanoate transport via vectoral Co-A coupling) (EC 6.2.1.3), encoded by NZ_CP016278_1_2692444_2694141 or NZ_CP016278_1_3506630_3508318.
- ATP + CoA + octanoate -> PPi + H+ + AMP + Octanoyl-CoA in the cytosol. octanoyl-CoA ligase (EC 6.2.1.3), encoded by NZ_CP016278_1_2692444_2694141 or NZ_CP016278_1_3506630_3508318.
- ATP + CoA + octadecynoate -> PPi + AMP + Octadecynoyl-CoA in the cytosol. fatty-acid--CoA ligase (octadecynoate) (EC 6.2.1.3), encoded by NZ_CP016278_1_2692444_2694141 or NZ_CP016278_1_3506630_3508318.
- ATP + CoA + ocdca -> PPi + H+ + AMP + strcoa in the cytosol. acyl-coenzyme A ligase (EC 6.2.1.3), encoded by NZ_CP016278_1_2692444_2694141 or NZ_CP016278_1_3506630_3508318.
- ATP + CoA + ddca -> PPi + H+ + AMP + Lauroyl-CoA in the cytosol. acyl-coenzyme A ligase (EC 6.2.1.3), encoded by NZ_CP016278_1_2692444_2694141 or NZ_CP016278_1_3506630_3508318.
- ATP + CoA + Decanoate -> PPi + H+ + AMP + Decanoyl-CoA in the cytosol. fatty-acid--CoA ligase (decanoate), peroxisomal (EC 6.2.1.3), encoded by NZ_CP016278_1_2692444_2694141 or NZ_CP016278_1_3506630_3508318.
- ATP + CoA + Fatty acid (Iso-C16:1) <-> PPi + H+ + AMP + Iso-C16:1 CoA in the cytosol. fatty-acid--CoA ligase (Iso-C16:1) (EC 6.2.1.3), encoded by NZ_CP016278_1_2692444_2694141 or NZ_CP016278_1_3506630_3508318.
- ATP + CoA + Fatty acid (Anteiso-C17:1) <-> PPi + H+ + AMP + Anteiso-C17:1 CoA in the cytosol. fatty-acid--CoA ligase (anteiso-C17:1) (EC 6.2.1.3), encoded by NZ_CP016278_1_2692444_2694141 or NZ_CP016278_1_3506630_3508318.
- ATP + CoA + Fatty acid (Iso-C17:1) <-> PPi + H+ + AMP + Iso-C17:1 CoA in the cytosol. fatty-acid--CoA ligase (Iso-C17:1) (EC 6.2.1.3), encoded by NZ_CP016278_1_2692444_2694141 or NZ_CP016278_1_3506630_3508318.
- ATP + CoA + fa1 -> PPi + AMP + Iso-C14:0 CoA in the cytosol. fatty-acid--CoA ligase (Iso-C14:0) (EC 6.2.1.3), encoded by NZ_CP016278_1_2692444_2694141 or NZ_CP016278_1_3506630_3508318.
- ATP + CoA + fa4 -> PPi + AMP + Anteiso-C15:0 CoA in the cytosol. fatty-acid--CoA ligase (anteiso-C15:0) (EC 6.2.1.3), encoded by NZ_CP016278_1_2692444_2694141 or NZ_CP016278_1_3506630_3508318.
- ATP + CoA + fa3 -> PPi + AMP + Iso-C15:0 CoA in the cytosol. fatty-acid--CoA ligase (Iso-C15:0) (EC 6.2.1.3), encoded by NZ_CP016278_1_2692444_2694141 or NZ_CP016278_1_3506630_3508318.
- ATP + CoA + fa6 -> PPi + AMP + Iso-C16:0 CoA in the cytosol. fatty-acid--CoA ligase (Iso-C16:0) (EC 6.2.1.3), encoded by NZ_CP016278_1_2692444_2694141 or NZ_CP016278_1_3506630_3508318.
- ATP + CoA + fa11 -> PPi + AMP + Iso-C17:0 CoA in the cytosol. fatty-acid--CoA ligase (Iso-C17:0) (EC 6.2.1.3), encoded by NZ_CP016278_1_2692444_2694141 or NZ_CP016278_1_3506630_3508318.
- ATP + CoA + Oleate -> PPi + H+ + AMP + cis-octadec-9-enoyl-coa in the cytosol. acyl coa transferase (c18:1(c9)) (EC 6.2.1.3), encoded by NZ_CP016278_1_2692444_2694141 or NZ_CP016278_1_3506630_3508318.